One subsystem of 39488.252 (emmamglass/ProbioticsAndWomensHealth), a genome-scale metabolic model of Anaerobutyricum hallii: 5 reactions and 8 genes.
The model file names no subsystems; reactions are grouped by the subsystem or pathway that their identifiers have in BiGG, VMH, KEGG or MetaCyc, so a group may be only a fragment of its pathway.
The model names genes by KEGG entries, such as bfa:Bfae_28250. These are probably homologs, not this organism's own genes.

- TTP + Glucose-1-phosphate <-> PPi + dTDPglucose in the cytosol. Dttp:Alpha-D-Glucose-1-Phosphate Thymidylyltransferase (EC 2.7.7.24), encoded by bfa:Bfae_28250 or ehl:EHLA_3126 or ehl:EHLA_0296.
- dTDPglucose -> H2O + dTDP-4-oxo-6-deoxy-D-glucose in the cytosol. Dtdp-Glucose 4,6-Dehydratase (EC 4.2.1.46), encoded by ehl:EHLA_0295.
- dTDP-4-oxo-6-deoxy-D-glucose <-> dTDP-4-oxo-L-rhamnose in the cytosol. dTDP-4-dehydro-6-deoxy-D-glucose 3,5-epimerase (EC 5.1.3.13), encoded by ehl:EHLA_0293.
- NADPH + H+ + dTDP-4-oxo-L-rhamnose <-> dTDP-rhamnose + NADP in the cytosol. Dtdp-4-Dehydrorhamnose Reductase (EC 1.1.1.133), encoded by ehl:EHLA_0294.
- ATP + D-Glucose <-> ADP + H+ + D-glucose-6-phosphate in the cytosol. Hexokinase (EC 2.7.1.1, 2.7.1.2), encoded by ehl:EHLA_1684 or brh:RBRH_01407.

Genes: ehl:EHLA_0293, bfa:Bfae_28250, ehl:EHLA_3126, ehl:EHLA_0296, ehl:EHLA_1684, brh:RBRH_01407, ehl:EHLA_0294, ehl:EHLA_0295

Subsystem: Streptomycin biosynthesis